One subsystem of Model Exported from COBRA Toolbox (emilpaulitz/PCM), a genome-scale metabolic model of an organism or community that the file does not name: 3 reactions and 15 genes.

1. R08987, EC 2.1.1.-
   S-Adenosylmethionine + N1,N5,N10-Tri(hydroxyferuloyl) spermidine → Adenosylhomocysteine + H+, proton + N1,N5-Di(hydroxyferuloyl)-N10-sinapoyl spermidine  (chloroplast)
   Genes: lcl_NC_052233.1_prot_XP_038720349.1_1212 or lcl_NC_052238.1_prot_XP_038706182.1_811 or lcl_NC_052238.1_prot_XP_038706183.1_812 or lcl_NC_052238.1_prot_XP_038706184.1_813 or lcl_NC_052253.1_prot_XP_038693603.1_2032 or lcl_NC_052253.1_prot_XP_038693624.1_2033 or lcl_NC_052253.1_prot_XP_038693626.1_2034
   Note: Imported from aragem model, gpr from Uniprot

2. sinapoylcholine sinapohydrolase, EC 3.1.1.49
   H2O, water + Sinapine → Choline + Sinapate  (chloroplast)
   Genes: Potri.004G054300 or Potri.011G064100 or Potri.T102501 or Potri.005G053100 or Potri.004G054400 or Potri.T143700 or Potri.T143600 or Potri.015G089700
   Note: Evidence and GPR from Uniprot or BRENDA

3. coniferin beta-D-glucosidase, EC 3.2.1.126
   H2O, water + Coniferin → Glucose + Coniferyl alcohol  (chloroplast)
   Note: Evidence and GPR from Uniprot or BRENDA

Subsystem: Phenylpropanoid biosynthesis